E. coli iJR904 (bioasp/meneco-pp): Reactions with no subsystem
Organism: an organism or community that the file does not name
15 reactions.

- Acetyl-CoA + ATP C10H12N5O13P3 + Bicarbonate ⇌ ADP C10H12N5O10P2 + Malonyl CoA C24H33N7O19P3S + H+ + Phosphate in the cytosol. ACCOACr, no gene assigned.
- ala-L → ala-D in the cytosol. ALARi, no gene assigned.
- H2O + Nicotinamide adenine dinucleotide + Phenylacetaldehyde → 2 H+ + Phenylacetic acid + Nicotinamide adenine dinucleotide - reduced in the cytosol. ALDD19x, no gene assigned.
- N-Acetyl-D-mannosamine 6-phosphate → N-Acetyl-D-glucosamine 6-phosphate in the cytosol. AMANAPE, no gene assigned.
- ATP C10H12N5O13P3 + CO2 + 7,8-Diaminononanoate ⇌ ADP C10H12N5O10P2 + 3 H+ + Phosphate + Dethiobiotin in the cytosol. DBTSr, no gene assigned.
- Isopentenyl diphosphate → Dimethylallyl diphosphate in the cytosol. IPDDIi, no gene assigned.
- (S)-2-Acetolactate + H+ + Nicotinamide adenine dinucleotide phosphate - reduced → (R)-2,3-Dihydroxy-3-methylbutanoate + Nicotinamide adenine dinucleotide phosphate in the cytosol. KARA1i, no gene assigned.
- (S)-2-Aceto-2-hydroxybutanoate + H+ + Nicotinamide adenine dinucleotide phosphate - reduced → Nicotinamide adenine dinucleotide phosphate + (R)-2,3-Dihydroxy-3-methylpentanoate in the cytosol. KARA2i, no gene assigned.
- H2O + lald-L + Nicotinamide adenine dinucleotide ⇌ 2 H+ + lac-L + Nicotinamide adenine dinucleotide - reduced in the cytosol. LCAD, no gene assigned.
- ATP C10H12N5O13P3 + H+ + Nicotinate D-ribonucleotide → Deamino-NAD+ + Diphosphate in the cytosol. NNAT, no gene assigned.
- 1-(5-Phosphoribosyl)-5-[(5-phosphoribosylamino)methylideneamino]imidazole-4-carboxamide → 5-[(5-phospho-1-deoxyribulos-1-ylamino)methylideneamino]-1-(5-phosphoribosyl)imidazole-4-carboxamide in the cytosol. PRMICIi, no gene assigned.
- ATP C10H12N5O13P3 + Thiamin monophosphate ⇌ ADP C10H12N5O10P2 + Thiamine diphosphate in the cytosol. TMPKr, no gene assigned.
- UDP-N-acetyl-D-glucosamine → UDP-N-acetyl-D-mannosamine in the cytosol. UAG2Ei, no gene assigned.
- 3-Methyl-2-oxobutanoate + ala-L → Pyruvate + val-L in the cytosol. VPAMT, no gene assigned.
- D-Fructose → glc-D in the cytosol. XYLI2i, no gene assigned.